Valine, leucine and isoleucine biosynthesis in an organism or community that the file does not name
Subsystem of model_aferrooxidans_tese (ruirnunes/MicrobialCommunity), a genome-scale metabolic model of an organism or community that the file does not name. It holds 20 reactions and 12 genes.

1. (2R,3S)-3-Isopropylmalate <=> 2-Isopropylmaleate + H2O, EC 4.2.1.33
   (2R,3S)-3-Isopropylmalate ⇌ H2O + 2-Isopropylmaleate  (cytoplasmic)
   Genes: Afer_1534 or Afer_1533
   KEGG R04001

2. alpha-Isopropylmalate <=> 2-Isopropylmaleate + H2O, EC 4.2.1.33
   alpha-Isopropylmalate ⇌ H2O + 2-Isopropylmaleate  (cytoplasmic)
   Genes: Afer_1534 or Afer_1533
   KEGG R03968

3. L-Isoleucine + 2-Oxoglutarate <=> (S)-3-Methyl-2-oxopentanoic acid + L-Glutamate, EC 2.6.1.42
   L-Isoleucine + 2-Oxoglutarate ⇌ (S)-3-Methyl-2-oxopentanoic acid + L-Glutamate  (cytoplasmic)
   Genes: Afer_1537
   KEGG R02199

4. L-Valine + 2-Oxoglutarate <=> 3-Methyl-2-oxobutanoic acid + L-Glutamate, EC 2.6.1.42, 2.6.1.6
   L-Valine + 2-Oxoglutarate ⇌ L-Glutamate + 3-Methyl-2-oxobutanoic acid  (cytoplasmic)
   Genes: Afer_1537
   KEGG R01214

5. L-Leucine + 2-Oxoglutarate <=> 4-Methyl-2-oxopentanoate + L-Glutamate, EC 2.6.1.42, 2.6.1.67, 2.6.1.6
   L-Leucine + 2-Oxoglutarate ⇌ 4-Methyl-2-oxopentanoate + L-Glutamate  (cytoplasmic)
   Genes: Afer_1537
   KEGG R01090

6. Acetyl-CoA + 3-Methyl-2-oxobutanoic acid + H2O => alpha-Isopropylmalate + CoA, EC 2.3.3.13
   H2O + 3-Methyl-2-oxobutanoic acid + Acetyl-CoA → CoA + alpha-Isopropylmalate  (cytoplasmic)
   Genes: Afer_1529
   KEGG R01213

7. Acetyl-CoA + Pyruvate + H2O => (R)-2-Methylmalate + CoA, EC 2.3.1.182
   H2O + Pyruvate + Acetyl-CoA → (R)-2-Methylmalate + CoA  (cytoplasmic)
   Genes: Afer_1538
   KEGG R07399

8. (R)-2-Methylmalate <=> 2-Methylmaleate + H2O, EC 4.2.1.35
   (R)-2-Methylmalate ⇌ 2-Methylmaleate + H2O  (cytoplasmic)
   Genes: Afer_1533 or Afer_1534
   KEGG R03896

9. 2-Methylmaleate + H2O => D-erythro-3-Methylmalate, EC 4.2.1.35
   2-Methylmaleate + H2O → D-erythro-3-Methylmalate  (cytoplasmic)
   Genes: Afer_1534 or Afer_1533
   KEGG R03898

10. D-erythro-3-Methylmalate + NAD+ => 2-Oxobutanoate + CO2 + NADH + H+, EC 1.1.1.85
   D-erythro-3-Methylmalate + NAD+ → 2-Oxobutanoate + CO2 + NADH + H+  (cytoplasmic)
   Genes: Afer_1984 or Afer_1536
   KEGG R00994

11. Pyruvate + 2-Oxobutanoate => (S)-2-Aceto-2-hydroxybutanoate + CO2, EC 2.2.1.6
   2-Oxobutanoate + Pyruvate → (S)-2-Aceto-2-hydroxybutanoate + CO2  (cytoplasmic)
   Genes: Afer_1547 or Afer_1546 or Afer_1601
   KEGG R08648

12. (S)-2-Aceto-2-hydroxybutanoate <=> (R)-3-Hydroxy-3-methyl-2-oxopentanoate, EC 1.1.1.86, 5.4.99.3
   (S)-2-Aceto-2-hydroxybutanoate ⇌ (R)-3-Hydroxy-3-methyl-2-oxopentanoate  (cytoplasmic)
   Genes: Afer_1545
   KEGG R05069

13. (R)-3-Hydroxy-3-methyl-2-oxopentanoate + NADPH + H+ => (R)-2,3-Dihydroxy-3-methylpentanoate + NADP+, EC 1.1.1.86
   NADPH + (R)-3-Hydroxy-3-methyl-2-oxopentanoate + H+ → NADP+ + (R)-2,3-Dihydroxy-3-methylpentanoate  (cytoplasmic)
   Genes: Afer_1545
   KEGG R05068

14. (R)-2,3-Dihydroxy-3-methylpentanoate => (S)-3-Methyl-2-oxopentanoic acid + H2O, EC 4.2.1.9
   (R)-2,3-Dihydroxy-3-methylpentanoate → (S)-3-Methyl-2-oxopentanoic acid + H2O  (cytoplasmic)
   Genes: Afer_1548
   KEGG R05070

15. 2 Pyruvate => (S)-2-Acetolactate + CO2, EC 2.2.1.6
   2 Pyruvate → (S)-2-Acetolactate + CO2  (cytoplasmic)
   Genes: Afer_1546 or Afer_1547 or Afer_1601
   KEGG R00226

16. (S)-2-Acetolactate <=> 3-Hydroxy-3-methyl-2-oxobutanoic acid, EC 1.1.1.86, 5.4.99.3
   (S)-2-Acetolactate ⇌ 3-Hydroxy-3-methyl-2-oxobutanoic acid  (cytoplasmic)
   Genes: Afer_1545
   KEGG R05071

17. 3-Hydroxy-3-methyl-2-oxobutanoic acid + NADPH + H+ => (R)-2,3-Dihydroxy-3-methylbutanoate + NADP+, EC 1.1.1.86
   NADPH + 3-Hydroxy-3-methyl-2-oxobutanoic acid + H+ → NADP+ + (R)-2,3-Dihydroxy-3-methylbutanoate  (cytoplasmic)
   Genes: Afer_1545
   KEGG R04440

18. (R)-2,3-Dihydroxy-3-methylbutanoate => 3-Methyl-2-oxobutanoic acid + H2O, EC 4.2.1.9
   (R)-2,3-Dihydroxy-3-methylbutanoate → H2O + 3-Methyl-2-oxobutanoic acid  (cytoplasmic)
   Genes: Afer_1548
   KEGG R04441

19. (2R,3S)-3-Isopropylmalate + NAD+ => (2S)-2-Isopropyl-3-oxosuccinate + NADH + H+, EC 1.1.1.85
   (2R,3S)-3-Isopropylmalate + NAD+ → (2S)-2-Isopropyl-3-oxosuccinate + NADH + H+  (cytoplasmic)
   Genes: Afer_1536 or Afer_1984
   KEGG R04426

20. (2S)-2-Isopropyl-3-oxosuccinate => 4-Methyl-2-oxopentanoate + CO2, EC 1.1.1.85
   (2S)-2-Isopropyl-3-oxosuccinate → CO2 + 4-Methyl-2-oxopentanoate  (cytoplasmic)
   Genes: Afer_1536 or Afer_1984
   KEGG R01652